One subsystem of Path2Models BMID000000140387, a genome-scale metabolic model of Sideroxydans lithotrophicus (strain ES-1): 1 reaction and 1 gene.
The model assigns no subsystems; reactions are grouped by the KEGG pathway of their KEGG reaction, so a group may be only a fragment of its pathway. Arrows are two-way because the pipeline did not curate directions.

- CoA + 3-oxo-3-phenylpropionyl-CoA ⇌ acetyl-CoA(4-) + benzoyl-CoA in the intracellular. R05506 (EC 2.3.1.-, 2.3.1.16), encoded by Slit_1850.

Subsystem: Ethylbenzene degradation